361854.0 (lanl/friendlyNets): One carbon pool by folate
Organism: Bifidobacterium parmae
8 reactions and 6 genes.
The model file names no subsystems; reactions are grouped by the subsystem or pathway that their identifiers have in BiGG, VMH, KEGG or MetaCyc, so a group may be only a fragment of its pathway.

1. 5-methyltetrahydrofolate:NADP+ oxidoreductase, EC 1.5.1.20
   5-Methyltetrahydrofolate + NADP ⇌ 5-10-Methylenetetrahydrofolate + NADPH + H+  (cytosol)
   Genes: WP_101623209.1

2. 5,10-methylenetetrahydrofolate:NADP+ oxidoreductase, EC 1.5.1.5
   NADP + 5-10-Methylenetetrahydrofolate ⇌ 5-10-Methenyltetrahydrofolate + NADPH  (cytosol)
   Genes: WP_101621539.1

3. 5,10-Methenyltetrahydrofolate 5-hydrolase(decyclizing), EC 3.5.4.9
   H2O + 5-10-Methenyltetrahydrofolate ⇌ H+ + 10-Formyltetrahydrofolate  (cytosol)
   Genes: WP_101621539.1

4. S-Aminomethyldihydrolipoylprotein:(6S)-tetrahydrofolate aminomethyltransferase (ammonia-forming), EC 2.1.2.10
   H2O + 5-10-Methenyltetrahydrofolate ⇌ H+ + 5-Formyltetrahydrofolate  (cytosol)
   Genes: WP_101621593.1

5. 5-Formyltetrahydrofolate cyclo-ligase (ADP-forming), EC 6.3.3.2
   5-Formyltetrahydrofolate + ATP → ADP + Phosphate + 5-10-Methenyltetrahydrofolate  (cytosol)
   Genes: WP_101623177.1

6. Formate:tetrahydrofolate ligase (ADP-forming), EC 6.3.4.3
   ATP + Formate + Tetrahydrofolate → ADP + Phosphate + 10-Formyltetrahydrofolate  (cytosol)
   Genes: WP_101623151.1

7. 5,6,7,8-Tetrahydrofolate:NADP+ oxidoreductase, EC 1.5.1.3
   NADP + Tetrahydrofolate ⇌ NADPH + H+ + Dihydrofolate  (cytosol)
   Genes: WP_101621295.1

8. Dihydrofolate:NADP+ oxidoreductase, EC 1.5.1.3
   Dihydrofolate + NADP ⇌ Folate + NADPH + H+  (cytosol)
   Genes: WP_101621295.1